One subsystem of 1292.160 (emmamglass/PATHGENN), a genome-scale metabolic model of Staphylococcus warneri: 3 reactions and 4 genes.
The model file names no subsystems; reactions are grouped by the subsystem or pathway that their identifiers have in BiGG, VMH, KEGG or MetaCyc, so a group may be only a fragment of its pathway.
Gene identifiers with a prefix, such as metz:METMT2_0819, appear to be sequence matches in KEGG and can belong to other species.

- ATP + L-Alanine + UDP-MurNAc -> ADP + Phosphate + H+ + UDP-N-acetylmuramoyl-L-alanine in the cytosol. UDP-N-acetylmuramate:L-alanine ligase (ADP-forming) (EC 6.3.2.8), encoded by metz:METMT2_0819 or sdo:SD1155_10730.
- UDP-N-acetylmuramoyl-L-alanine + ATP + D-Glutamate -> UDP-N-acetylmuramoyl-L-alanyl-D-glutamate + ADP + Phosphate + H+ in the cytosol. UDP-N-acetylmuramoyl-L-alanine:D-glutamate ligase(ADP-forming) (EC 6.3.2.9), encoded by swa:A284_07700.
- L-Glutamate <-> D-Glutamate in the cytosol. Glutamate Racemase (EC 5.1.1.3), encoded by sdo:SD1155_07985.

Subsystem: D-Glutamine and D-glutamate metabolism